One subsystem of SRR9220223.asm1 (Gibbons-Lab/2021_microbiome_course_data), a genome-scale metabolic model of an organism or community that the file does not name: 8 reactions and 7 genes.
The model file names no subsystems; reactions are grouped by the subsystem or pathway that their identifiers have in BiGG, VMH, KEGG or MetaCyc, so a group may be only a fragment of its pathway.

1. DCTP deaminase, EC 3.5.4.13
   CTP + H2O + H+ => Ammonium + UTP  (cytosol)
   Genes: k141_234_26

2. Nucleoside-triphosphatase (UTP), EC 3.1.3.2, 3.6.1.15, 3.6.1.39, 3.6.1.5
   H2O + UTP => H+ + Phosphate + UDP  (cytosol)
   Genes: k141_309_1

3. RNTR4_2
   Reduced FMN + UTP => DUTP + FMN C17H19N4O9P + H2O  (cytosol)
   Genes: k141_257_13

4. Pyrimidine-nucleoside phosphorylase (cytosine), EC 2.4.2.2
   Cytosine + Alpha-D-Ribose 1-phosphate <=> Cytidine + Phosphate  (cytosol)
   Genes: k141_176_30

5. ITP:cytidine 5'-phosphotransferase, EC 2.7.1.48
   Cytidine + ITP => CMP + H+ + IDP  (cytosol)
   Genes: k141_234_25

6. Pyruvate kinase(5), EC 2.7.1.40
   H+ + IDP + Phosphoenolpyruvate => ITP + Pyruvate  (cytosol)
   Genes: k141_140_162 or k141_295_20

7. Uridine kinase (ITP:Uridine), EC 2.7.1.48
   ITP + Uridine => H+ + IDP + UMP  (cytosol)
   Genes: k141_234_25

8. RNTR3_2
   CTP + Reduced FMN => DCTP + FMN C17H19N4O9P + H2O  (cytosol)
   Genes: k141_257_13

Genes: k141_234_26, k141_234_25, k141_309_1, k141_140_162, k141_295_20, k141_176_30, k141_257_13

Subsystem: Pyrimidine metabolism